Mada106 (Talon-Jost/SynCom): flavonoid biosynthesis
Organism: an organism or community that the file does not name
9 reactions and 6 genes.

1. Ferulate:CoA ligase (AMP-forming) (rxn01571_c0), EC 6.2.1.34
   ATP + CoA + Ferulate => PPi + H+ + AMP + Feruloyl-CoA  (cytosol)
   Genes: gnl_DSMZ_unitig_0_quiver_consensus_1283061_1281646 or gnl_DSMZ_unitig_0_quiver_consensus_1560203_1558659 or gnl_DSMZ_unitig_0_quiver_consensus_211652_213187 or gnl_DSMZ_unitig_0_quiver_consensus_502254_503696 or gnl_DSMZ_unitig_0_quiver_consensus_905766_904294
   KEGG R02194; MetaNetX MNXR99582

2. flavanone,2-oxoglutarate:oxygen oxidoreductase (3-hydroxylating) (rxn01767_c0), EC 1.14.11.9
   O2 + 2-Oxoglutarate + Naringenin => CO2 + Succinate + Aromadendrin  (cytosol)
   Genes: gnl_DSMZ_unitig_0_quiver_consensus_1913865_1912912
   KEGG R02444; MetaNetX MNXR107509

3. flavanone,2-oxoglutarate:oxygen oxidoreductase (3-hydroxylating) (rxn02602_c0), EC 1.14.11.9
   O2 + 2-Oxoglutarate + Eriodictyol => CO2 + Succinate + Taxifolin  (cytosol)
   Genes: gnl_DSMZ_unitig_0_quiver_consensus_1913865_1912912
   KEGG R03640; MetaNetX MNXR108319

4. flavanone,2-oxoglutarate:oxygen oxidoreductase (3-hydroxylating) (rxn03414_c0), EC 1.14.11.9
   O2 + 2-Oxoglutarate + Dihydrotricetin => CO2 + Succinate + Ampelopsin  (cytosol)
   Genes: gnl_DSMZ_unitig_0_quiver_consensus_1913865_1912912
   MetaNetX MNXR109287

5. flavanone,2-oxoglutarate:oxygen oxidoreductase (3-hydroxylating) (rxn05073_c0), EC 1.14.11.9
   O2 + 2-Oxoglutarate + Flavanone => CO2 + Succinate + Dihydroflavonol  (cytosol)
   Genes: gnl_DSMZ_unitig_0_quiver_consensus_1913865_1912912

6. flavanone,2-oxoglutarate:oxygen oxidoreductase (3-hydroxylating) (rxn07783_c0), EC 1.14.11.9
   O2 + 2-Oxoglutarate + Pinocembrin => CO2 + Succinate + Pinobanksin  (cytosol)
   Genes: gnl_DSMZ_unitig_0_quiver_consensus_1913865_1912912
   KEGG R07993; MetaNetX MNXR111576

7. flavanone,2-oxoglutarate:oxygen oxidoreductase (3-hydroxylating) (rxn07786_c0), EC 1.14.11.9
   O2 + 2-Oxoglutarate + Liquiritigenin => CO2 + Succinate + Garbanzol  (cytosol)
   Genes: gnl_DSMZ_unitig_0_quiver_consensus_1913865_1912912
   KEGG R07996; MetaNetX MNXR111579

8. flavanone,2-oxoglutarate:oxygen oxidoreductase (3-hydroxylating) (rxn07787_c0), EC 1.14.11.9
   O2 + 2-Oxoglutarate + Butin => CO2 + Succinate + Fustin  (cytosol)
   Genes: gnl_DSMZ_unitig_0_quiver_consensus_1913865_1912912
   KEGG R07997; MetaNetX MNXR111580

9. flavanone,2-oxoglutarate:oxygen oxidoreductase (3-hydroxylating) (rxn15670_c0), EC 1.14.11.9
   O2 + 2-Oxoglutarate + (2S)-Flavanone => CO2 + Succinate + Dihydroflavonol  (cytosol)
   Genes: gnl_DSMZ_unitig_0_quiver_consensus_1913865_1912912

Genes: gnl_DSMZ_unitig_0_quiver_consensus_1283061_1281646, gnl_DSMZ_unitig_0_quiver_consensus_1560203_1558659, gnl_DSMZ_unitig_0_quiver_consensus_211652_213187, gnl_DSMZ_unitig_0_quiver_consensus_502254_503696, gnl_DSMZ_unitig_0_quiver_consensus_905766_904294, gnl_DSMZ_unitig_0_quiver_consensus_1913865_1912912